709 (emmaatlls/git_repository_emma): Starch and sucrose metabolism
Organism: an organism or community that the file does not name
3 reactions and 3 genes.
The model file names no subsystems; reactions are grouped by the subsystem or pathway that their identifiers have in BiGG, VMH, KEGG or MetaCyc, so a group may be only a fragment of its pathway.

reaction | equation | compartment | EC | gene rule | PMID
MALT: Alpha glucosidase | H2O + Maltose → 2 D-Glucose | cytosol | 3.2.1.20 | BFONLB_01713 or BFONLB_05465 | -
MAL6PG: Maltose 6  phosphate glucosidase | H2O + Maltose 6'-phosphate ⇌ D-Glucose 6-phosphate + D-Glucose | cytosol | 3.2.1.122 | - | -
PEPA: MNXR86162 | Maltose + Phosphate → H2O + Maltose 6'-phosphate | cytosol | - | BFONLB_05951 | -